One subsystem of AAA027D23 (celawson87/reverseEcology), a genome-scale metabolic model of an organism or community that the file does not name: 4 reactions and 3 genes.
The model file names no subsystems; reactions are grouped by the subsystem or pathway that their identifiers have in BiGG, VMH, KEGG or MetaCyc, so a group may be only a fragment of its pathway.

- H2O + NAD + 5-Carboxymethyl-2-hydroxymuconic semialdehyde => NADH + 2 H+ + 5-Carboxymethyl-2-hydroxymuconate in the cytosol. 5-carboxymethyl-2-hydroxymuconic-semialdehyde:NAD+ oxidoreductase (EC 1.1.1.312, 1.2.1.45, 1.2.1.60), encoded by AAA027D23_CDS_993.
- H+ + L-Tyrosine => CO2 + Tyramine in the cytosol. L-Tyrosine carboxy-lyase (EC 4.1.1.25, 4.1.1.28), encoded by AAA027D23_CDS_463.
- H+ + 5-Carboxy-2-oxohept-3-enedioate => CO2 + 2-Hydroxyhepta-2,4-dienedioate in the cytosol. 5-Oxopent-3-ene-1,2,5-tricarboxylate carboxy-lyase (EC 4.1.1.68), encoded by AAA027D23_CDS_991.
- 2-Hydroxyhepta-2,4-dienedioate => 2-Oxohept-3-enedioate in the cytosol. rxn02885 (EC 5.3.2.M1, 5.3.3.-), encoded by AAA027D23_CDS_991.

Subsystem: Tyrosine metabolism